EMBL GEMs Bifidobacterium choerinum LMG 10510: 4 hydroxyphenylacetate catabolism
Organism: Bifidobacterium choerinum LMG 10510
5 reactions and 2 genes.
The model file names no subsystems; reactions are grouped by the subsystem or pathway that their identifiers have in BiGG, VMH, KEGG or MetaCyc, so a group may be only a fragment of its pathway.

- H+ + NADH + O2 + 4-Hydroxyphenylacetate → H2O + NAD+ + 3-4-Dihydroxyphenylacetate in the cytosol. 4 hydroxyphenylacetate 3 monooxygenase nadh (EC 1.14.14.9), encoded by WP_024540666.1.
- O2 + 3-4-Dihydroxyphenylacetate → H+ + 2-Hydroxy-5-carboxymethylmuconate-Semialdehyde in the cytosol. 3 4 dihydroxyphenylacetate 2 3 dioxygenase (EC 1.13.11.15), no gene assigned.
- H2O + NAD+ + 2-Hydroxy-5-carboxymethylmuconate-Semialdehyde → 2 H+ + NADH + 5-Carboxymethyl-2-hydroxymuconate in the cytosol. 4 carboxy 2 hydroxymuconate 6 semialdehyde dehydrogenase (EC 1.2.1.60), no gene assigned.
- 5-Carboxymethyl-2-hydroxymuconate → 5-Carboxy-2-oxohept-3-enedioate in the cytosol. 5 carboxymethyl 2 hydroxymuconate delta isomerase (EC 5.3.3.10), no gene assigned.
- H+ + 5-Carboxy-2-oxohept-3-enedioate → CO2 + 2-Hydroxyhepta-2-4-dienedioate in the cytosol. 5 carboxy 2 oxohept 3 enedioate decarboxylation, encoded by WP_024540224.1.